A KEGG organism pathway
Organism: Leclercia sp. J807 (Prokaryotes > Bacteria > Enterobacteria > Leclercia)
The steps and any description are KEGG's general ones. This genome's genes are matched to them by orthology.

Reactions:
  Geraniol => Geranial. Geraniol + NADP+ <=> Geranial + NADPH + H+ (R03581, EC 1.1.1.183). Catalysed by alcohol/geraniol dehydrogenase (NADP+): GNG26_19615.
  7-Methyl-3-oxo-6-octenoyl-CoA => 5-Methylhex-4-enoyl-CoA. 7-Methyl-3-oxo-6-octenoyl-CoA + CoA <=> 5-Methylhex-4-enoyl-CoA + Acetyl-CoA (R08091, EC 2.3.1.16). Catalysed by acetyl-CoA acyltransferase: fadI (GNG26_15880), fadA (GNG26_21120).
  (2E)-5-Methylhexa-2,4-dienoyl-CoA => 3-Hydroxy-5-methylhex-4-enoyl-CoA. (2E)-5-Methylhexa-2,4-dienoyl-CoA + H2O <=> 3-Hydroxy-5-methylhex-4-enoyl-CoA (R08093, EC 4.2.1.17). Catalysed by enoyl-CoA hydratase: GNG26_12295; 3-hydroxyacyl-CoA dehydrogenase / enoyl-CoA hydratase / 3-hydroxybutyryl-CoA epimerase: fadJ (GNG26_15875); 3-hydroxyacyl-CoA dehydrogenase / enoyl-CoA hydratase / 3-hydroxybutyryl-CoA epimerase / enoyl-CoA isomerase: fadB (GNG26_21115).
  3-Hydroxy-5-methylhex-4-enoyl-CoA => 5-Methyl-3-oxo-4-hexenoyl-CoA. 3-Hydroxy-5-methylhex-4-enoyl-CoA + NAD+ <=> 5-Methyl-3-oxo-4-hexenoyl-CoA + NADH + H+ (R08094, EC 1.1.1.35). Catalysed by 3-hydroxyacyl-CoA dehydrogenase / enoyl-CoA hydratase / 3-hydroxybutyryl-CoA epimerase: fadJ; 3-hydroxyacyl-CoA dehydrogenase / enoyl-CoA hydratase / 3-hydroxybutyryl-CoA epimerase / enoyl-CoA isomerase: fadB.
  5-Methyl-3-oxo-4-hexenoyl-CoA => 3-Methylcrotonyl-CoA. 5-Methyl-3-oxo-4-hexenoyl-CoA + CoA <=> 3-Methylcrotonyl-CoA + Acetyl-CoA (R08095, EC 2.3.1.16). Catalysed by acetyl-CoA acyltransferase: fadI, fadA.
  cis-2-Methyl-5-isopropylhexa-2,5-dienoyl-CoA => 3-Hydroxy-2,6-dimethyl-5-methylene-heptanoyl-CoA. cis-2-Methyl-5-isopropylhexa-2,5-dienoyl-CoA + H2O <=> 3-Hydroxy-2,6-dimethyl-5-methylene-heptanoyl-CoA (R06411, EC 4.2.1.17). Catalysed by enoyl-CoA hydratase: GNG26_12295; 3-hydroxyacyl-CoA dehydrogenase / enoyl-CoA hydratase / 3-hydroxybutyryl-CoA epimerase: fadJ; 3-hydroxyacyl-CoA dehydrogenase / enoyl-CoA hydratase / 3-hydroxybutyryl-CoA epimerase / enoyl-CoA isomerase: fadB.
  trans-2-Methyl-5-isopropylhexa-2,5-dienoyl-CoA => 3-Hydroxy-2,6-dimethyl-5-methylene-heptanoyl-CoA. trans-2-Methyl-5-isopropylhexa-2,5-dienoyl-CoA + H2O <=> 3-Hydroxy-2,6-dimethyl-5-methylene-heptanoyl-CoA (R06412, EC 4.2.1.17). Catalysed by enoyl-CoA hydratase: GNG26_12295; 3-hydroxyacyl-CoA dehydrogenase / enoyl-CoA hydratase / 3-hydroxybutyryl-CoA epimerase: fadJ; 3-hydroxyacyl-CoA dehydrogenase / enoyl-CoA hydratase / 3-hydroxybutyryl-CoA epimerase / enoyl-CoA isomerase: fadB.
  Nerol => cis-Citral. Nerol + NADP+ <=> cis-Citral + NADPH + H+ (R08083, EC 1.1.1.183). Catalysed by alcohol/geraniol dehydrogenase (NADP+): GNG26_19615.

This pathway is Pinene, camphor and geraniol degradation - Leclercia sp. J807.
KEGG pathway lea00907
Class: Metabolism > Metabolism of terpenoids and polyketides
